Cardiolipin Biosynthesis CL(14:0/15:1(9Z)/15:1(9Z)/28:1(11Z)) (PW008908)

Organism: Saccharomyces cerevisiae S288C
Source: YMDB

Reactions of these enzymes among the pathway's metabolites:
1. PA(14:0/15:1(9Z)) + Hydrogen Ion + Cytidine triphosphate => Pyrophosphate + CDP-DG(14:0/15:1(9Z)); enzyme: Phosphatidate cytidylyltransferase (CDS1), Phosphatidate cytidylyltransferase, mitochondrial (TAM41)
2. CDP-DG(14:0/15:1(9Z)) + Glycerol 3-phosphate => PGP(16:0/16:0) + Hydrogen Ion + Cytidine monophosphate; enzyme: CDP-diacylglycerol--glycerol-3-phosphate 3-phosphatidyltransferase (PGS1)
3. PGP(16:0/16:0) + water => phosphate + PG(16:0/16:0); enzyme: Phosphatidylglycerophosphatase GEP4, mitochondrial (GEP4)
4. PG(16:0/16:0) + CDP-DG(15:1(9Z)/28:1(11Z)) => Cytidine monophosphate + Hydrogen Ion + CL(14:0/15:1(9Z)/15:1(9Z)/28:1(11Z)); enzyme: Cardiolipin synthase (CRD1)
5. CL(14:0/15:1(9Z)/15:1(9Z)/28:1(11Z)) => 1-MLCL(0:0/14:0/15:1(9Z)/15:1(9Z)); enzyme: Cld1p (N1P9W4)
6. 2-MLCL(14:0/15:1(9Z)/15:1(9Z)/0:0) => CL(14:0/15:1(9Z)/15:1(9Z)/28:1(11Z)); enzyme: Taz1p (N1NWI7)

Proteins:
Probable 1-acyl-sn-glycerol-3-phosphate acyltransferase (SLC1, YDL052C, P33333); Glycerol-3-phosphate O-acyltransferase 1 (GPT1, YBL011W, P32784); Glycerol-3-phosphate O-acyltransferase 2 (GPT2, YKR067W, P36148); Lysophospholipid acyltransferase (ALE1, YOR175C, Q08548); CDP-diacylglycerol--glycerol-3-phosphate 3-phosphatidyltransferase (PGS1, YCL004W, P25578); Phosphatidate cytidylyltransferase (CDS1, YBR029C, P38221); Cardiolipin synthase (CRD1, YDL142C, Q07560); Lipase 5 (TGL5, YOR081C, Q12043); Lipase 4 (TGL4, YKR089C, P36165); Phosphatidylglycerophosphatase GEP4, mitochondrial (GEP4, YHR100C, P38812); Taz1p (N1NWI7); Cld1p (N1P9W4); Mitochondrial distribution and morphology protein 35 (MDM35, YKL053C-A, O60200); Mitochondrial distribution and morphology protein 10 (MDM10, YAL010C, P18409); Maintenance of mitochondrial morphology protein 1 (MMM1, YLL006W, P41800); Mitochondrial distribution and morphology protein 34 (MDM34, YGL219C, P53083); Phosphatidate cytidylyltransferase, mitochondrial (TAM41, YGR046W, P53230); Protein UPS1, mitochondrial (UPS1, YLR193C, Q05776); Lysophosphatidic acid:oleoyl-CoA acyltransferase 1 (LOA1, YPR139C, Q06508); Mitochondrial distribution and morphology protein 12 (MDM12, YOL009C, Q92328)

Metabolites:
Coenzyme A; Glycerol 3-phosphate; Pyrophosphate; LPA(16:0/0:0); Cytidine triphosphate; Palmityl-CoA; Dihydroxyacetone phosphate; Cytidine monophosphate; NADPH; NADP; hexadec-2-enoyl-CoA; palmitoyl-CoA; hydron; water; phosphate; PA(16:0/16:1(9Z)); CL(14:0/15:1(9Z)/15:1(9Z)/28:1(11Z)); 1-MLCL(0:0/14:0/15:1(9Z)/15:1(9Z)); 2-MLCL(14:0/15:1(9Z)/15:1(9Z)/0:0); CDP-DG(14:0/15:1(9Z)); CDP-DG(15:1(9Z)/28:1(11Z)); PA(14:0/15:1(9Z)); PGP(16:0/16:0); PG(16:0/16:0); Glycerone phosphate